mycolyl-arabinogalactan-peptidoglycan complex biosynthesis in an organism or community that the file does not name
Subsystem of GCA_010669225.1 (dienerlab/2026_strain_course), a genome-scale metabolic model of an organism or community that the file does not name. It holds 3 reactions and 1 gene.

reaction | equation | compartment | EC | gene rule | PMID
rxn00214_c0: UDPglucose 4-epimerase | UDP-glucose <=> UDP-galactose | cytosol | 5.1.3.2 | CP048627_1_204 | -
rxn00295_c0: UDP-N-acetyl-D-glucosamine 4-epimerase | UDP-N-acetylglucosamine <=> UDP-N-acetyl-D-galactosamine | cytosol | 5.1.3.2 | CP048627_1_204 | -
rxn02138_c0: dTDPglucose 4-epimerase | dTDPglucose <=> dTDP-galactose | cytosol | 5.1.3.2 | CP048627_1_204 | -